One subsystem of Model Exported from COBRA Toolbox (hongzhonglu/yeast_GEM_multi_omics_analysis), a genome-scale metabolic model of Saccharomyces cerevisiae S288C: 10 reactions and 9 genes.

- H2O + NAD → AMP + 2 H+ + NMN in the cytoplasm. NAD diphosphatase, encoded by NPY1.
- ATP + deamido-NAD(+) + H2O + L-glutamine ⇌ AMP + diphosphate + H+ + L-glutamate + NAD in the cytoplasm. NAD synthase, encoded by QNS1.
- ATP + NADH → ADP + H+ + NADPH in the cytoplasm. NADH kinase, encoded by YEF1 or UTR1.
- ATP + H+ + nicotinate + PRPP → ADP + diphosphate + nicotinic acid D-ribonucleotide + phosphate in the cytoplasm. NAPRtase, encoded by NPT1.
- H2O + nicotinamide → ammonium + nicotinate in the cytoplasm. nicotinamidase, encoded by PNC1.
- ATP + H+ + nicotinate + PRPP → ADP + diphosphate + nicotinic acid D-ribonucleotide + phosphate in the cytoplasm. NAPRtase, encoded by NPT1.
- ATP + H+ + nicotinic acid D-ribonucleotide → deamido-NAD(+) + diphosphate in the cytoplasm. nicotinate-nucleotide adenylyltransferase, encoded by NMA2 or NMA1.
- ATP + deamido-NAD(+) + H2O + L-glutamine → AMP + diphosphate + H+ + L-glutamate + NAD in the cytoplasm. NAD synthase, encoded by QNS1.
- 2 H+ + PRPP + quinolinate → CO2 + diphosphate + nicotinic acid D-ribonucleotide in the cytoplasm. nicotinate-nucleotide diphosphorylase (carboxylating), encoded by BNA6.
- H2O + deamido-NAD(+) → AMP + 2 H+ + nicotinic acid D-ribonucleotide in the cytoplasm. deamino-NAD diphosphatase, encoded by NPY1. New rxns from databases curation (PR #304)

Genes: NPY1, QNS1, YEF1, UTR1, NPT1, PNC1, NMA2, NMA1, BNA6

Subsystem: Nicotinate and nicotinamide metabolism